Pentose and glucuronate interconversions in Lactobacillus paracasei subsp tolerans Lpl14
Subsystem of AGORA2 Lactobacillus paracasei subsp tolerans Lpl14, a genome-scale metabolic model of Lactobacillus paracasei subsp tolerans Lpl14, version 2.01. It holds 17 reactions and 23 genes.
Reactions are grouped by the subsystem they have in other AGORA2 strains.

1. D-Arabinonate hydro-lyase (ABNTHL)
   D-Arabinonate ⇌ 2-Dehydro-3-deoxy-D-xylonate + H2O  (cytoplasm)
   Genes: WP_003577794.1

2. L-arabinitol:NADP oxidoreductase (ABTOXy), EC 1.1.1.21
   L-arabinitol + NADP+ ⇌ L-arabinose + H+ + NADPH  (cytoplasm)
   Genes: LPL14_RS07575
   MetaNetX MNXR757

3. L-arabinose isomerase (ARAI), EC 5.3.1.4
   L-arabinose ⇌ L-Ribulose  (cytoplasm)
   Genes: LPL14_RS05905 or WP_012490883.1
   MetaNetX MNXR5440

4. 2-dehydro-3-deoxygluconokinase (DDGLK), EC 2.7.1.178, 2.7.1.45
   2-Dehydro-3-deoxy-D-gluconate + ATP → 2-Dehydro-3-deoxy-D-gluconate 6-phosphate + ADP + H+  (cytoplasm)
   Genes: LPL14_RS02630 or LPL14_RS08635

5. 2-deoxy-D-gluconate 3-dehydrogenase (DGC3D2)
   2-Dehydro-3-deoxy-D-gluconate + NAD+ ⇌ 2,5-Diketo-3-deoxy-D-gluconate + H+ + NADH  (cytoplasm)
   Genes: LPL14_RS04475 or WP_016373109.1 or WP_003563502.1

6. 2-deoxy-D-gluconate 3-dehydrogenase (DOGDH)
   2-Deoxy-D-gluconate + NAD+ ⇌ 3-Dehydro-2-deoxy-D-gluconate + H+ + NADH  (cytoplasm)
   Genes: WP_016373109.1 or WP_003563502.1 or LPL14_RS04475

7. D ribose aldose ketose isomerase (DRIBI)
   D-ribose ⇌ D-ribulose  (cytoplasm)
   Genes: LPL14_RS13295
   MetaNetX MNXR71594

8. GDP-L-galactose phosphorylase (GDPGALP)
   phosphate + GDP-L-galactose ⇌ D-galactopyranose 1-phosphate + GDP + H+  (cytoplasm)
   Genes: WP_003590672.1

9. ATP:D-galacturonate 1-phosphotransferase (GLRNTPT)
   ATP + D-Galacturonate ⇌ ADP + D-Galacturonate 1-phosphate  (cytoplasm)
   Genes: WP_003575382.1

10. glucuronate isomerase (D-glucuronate) (GUI1), EC 5.3.1.12
   D-glucuronate ⇌ D-Fructuronate  (cytoplasm)
   Genes: WP_016367013.1
   MetaNetX MNXR2849

11. glucuronate isomerase (D-galacturonate) (GUI2), EC 5.3.1.12
   D-Galacturonate ⇌ D-Tagaturonate  (cytoplasm)
   Genes: WP_016367013.1
   MetaNetX MNXR84894

12. L-ribulose-5-phosphate 3-epimerase (RB5PE)
   L-Ribulose 5-phosphate ⇌ L-Xylulose 5-phosphate  (cytoplasm)
   Genes: 1256229.3.2259_38.peg
   MetaNetX MNXR5347

13. L-ribulose-phosphate 4-epimerase (RBP4E), EC 5.1.3.4
   L-Ribulose 5-phosphate ⇌ D-xylulose 5-phosphate(2-)  (cytoplasm)
   Genes: LPL14_RS11580 or LPL14_RS11625 or WP_003581393.1 or WP_003568027.1
   MetaNetX MNXR4588

14. Rhamnulose-1-phosphate aldolase (xylulose-1-phosphate) (RMPA2), EC 4.1.2.19
   L-Xylulose 1-phosphate → Dihydroxyacetone phosphate + glycolaldehyde  (cytoplasm)
   Genes: LPL14_RS13690 or LPL14_RS11555
   MetaNetX MNXR55400

15. UDP galactose:undecaprenyl-phosphate galactose phosphotransferase (UCPGPT)
   Undecaprenyl phosphate + UDP-D-galactose(2-) ⇌ alpha-D-Galactosyl-diphosphoundecaprenol + UMP  (cytoplasm)
   Genes: LPL14_RS05615

16. UDPglucoseNAD+ oxidoreductase (UDPGDr), EC 1.1.1.22
   H2O + 2 NAD+ + UDPglucose ⇌ 3 H+ + 2 NADH + UDP-D-glucuronate  (cytoplasm)
   MetaNetX MNXR70030

17. xylose isomerase (XYLI1), EC 5.3.1.5
   aldehydo-D-xylose ⇌ D-xylulose  (cytoplasm)
   Genes: WP_003566494.1 or LPL14_RS05655
   MetaNetX MNXR93714

Genes: WP_003577794.1, LPL14_RS07575, LPL14_RS05905, WP_012490883.1, LPL14_RS02630, LPL14_RS08635, LPL14_RS04475, WP_016373109.1, WP_003563502.1, LPL14_RS13295, WP_003590672.1, WP_003575382.1, WP_016367013.1, 1256229.3.2259_38.peg, LPL14_RS11580, LPL14_RS11625, WP_003581393.1, WP_003568027.1, LPL14_RS13690, LPL14_RS11555, LPL14_RS05615, WP_003566494.1, LPL14_RS05655